Glutathione metabolism in Salmonella enterica subsp enterica serovar Newport str CVM 19447
Subsystem of AGORA2 Salmonella enterica subsp enterica serovar Newport str CVM 19447, a genome-scale metabolic model of Salmonella enterica subsp enterica serovar Newport str CVM 19447, version 2.01. It holds 13 reactions and 24 genes.

1. Alanyl Aminopeptidase (Cys-Gly), EC 3.4.11.1, 3.4.11.2, 3.4.11.23, 3.4.13.-, 3.4.13.18
   L-cysteinylglycine + H2O => L-cysteine + Glycine  (cytosol)
   Genes: (SEEN447_RS24660 or WP_001018214.1) or SEEN447_RS25095 or SEEN447_RS36160 or SEEN447_RS43840 or SEEN447_RS41235 or (WP_000133541.1 or SEEN447_RS41935) or (SEEN447_RS25270 or SEEN447_RS41235)
   Rhea 28786; KEGG R00899; MetaNetX MNXR95828

2. Gamma-Glutamylcysteine Synthetase, EC 6.3.2.2
   ATP + L-cysteine + L-glutamate => ADP + gamma-L-Glutamyl-L-cysteine + H+ + phosphate  (cytosol)
   Genes: WP_001196908.1 or SEEN447_RS37845 or WP_000611821.1
   Rhea 13288; KEGG R00894; MetaNetX MNXR100074

3. Glutathione Synthetase, EC 6.3.2.3
   ATP + gamma-L-Glutamyl-L-cysteine + Glycine => ADP + Reduced glutathione + H+ + phosphate  (cytosol)
   Genes: SEEN447_RS31810 or WP_000593248.1
   Rhea 13560; KEGG R00497; MetaNetX MNXR100450

4. Glutathione: 15-HPETE oxidoreductase
   15(S)-HPETE(1-) + 2 Reduced glutathione <=> Oxidized glutathione + H2O + (15S)-15-Hydroxy-5,8,11-cis-13-trans-eicosatetraenoate  (cytosol)
   Genes: WP_001181559.1 or SEEN447_RS30455

5. glutathione disulfide reductase, EC 1.8.1.7
   2 Reduced glutathione + NADP+ <=> Oxidized glutathione + H+ + NADPH  (cytosol)
   Genes: SEEN447_RS42970
   MetaNetX MNXR2826

6. Glutathione Peroxidase, EC 1.11.1.9
   2 Reduced glutathione + Hydrogen peroxide => Oxidized glutathione + 2 H2O  (cytosol)
   Genes: (SEEN447_RS30455 or WP_001181559.1) or (WP_001181559.1 or SEEN447_RS30455)
   MetaNetX MNXR2828

7. Glutathione:poly(4-glutamyl-cysteinyl)glycine 4-glutamylcysteinyltransferase
   (gamma-Glutamylcysteine)n-glycine + Reduced glutathione <=> [Glu(-Cys)]n+1-Gly + Glycine  (cytosol)
   Genes: WP_000805093.1

8. (5-L-Glutamyl)-L-Amino-Acid 5-Glutamyltransferase (Cyclizing), EC 2.3.2.4
   gamma-L-Glutamyl-L-cysteine => 5-oxoprolinate + L-cysteine  (cytosol)
   Genes: WP_001219167.1
   KEGG R02743; MetaNetX MNXR105350

9. 5-Oxoproline Amidohydrolase (ATP-Hydrolysing) (Ir), EC 3.5.2.9
   5-oxoprolinate + ATP + 2 H2O => ADP + L-glutamate + H+ + phosphate  (cytosol)
   Genes: SEEN447_RS31895 or WP_000105550.1
   MetaNetX MNXR33124

10. (5-Glutamyl)-peptide:amino-acid 5-glutamyltransferase, EC 2.3.2.2
   L-3-Cyanoalanine + L-glutamate + H+ <=> gamma-Glutamyl-beta-cyanoalanine + H2O  (cytosol)
   Genes: SEEN447_RS43195
   MetaNetX MNXR74185

11. (5-Glutamyl)-peptide:amino-acid 5-glutamyltransferase, EC 2.3.2.2
   L-3-Cyanoalanine + L-glutamate + 2 H+ => gamma-Glutamyl-3-aminopropiononitrile + CO2 + H2O  (cytosol)
   Genes: SEEN447_RS43195
   MetaNetX MNXR79647

12. Gamma-glutamyltransferase, EC 2.3.2.2
   L-cysteinylglycine + L-glutamate => Reduced glutathione + H2O  (cytosol)
   Genes: SEEN447_RS43195
   MetaNetX MNXR31648

13. trypanothione:hydroperoxide oxidoreductase
   N1,N8-Bis(glutathionyl)spermidine + Hydroperoxide <=> H2O + ROH + Trypanothione disulfide  (cytosol)
   Genes: WP_000152297.1 or WP_001068686.1

Genes: SEEN447_RS43195, SEEN447_RS24660, WP_001018214.1, SEEN447_RS25095, SEEN447_RS36160, SEEN447_RS43840, SEEN447_RS41235, WP_000133541.1, SEEN447_RS41935, SEEN447_RS25270, WP_001196908.1, SEEN447_RS37845, WP_000611821.1, WP_001181559.1, SEEN447_RS30455, SEEN447_RS42970, SEEN447_RS31810, WP_000593248.1, SEEN447_RS31895, WP_000105550.1, WP_000805093.1, WP_000152297.1, WP_001068686.1, WP_001219167.1